One subsystem of Path2Models BMID000000142630, a genome-scale metabolic model of Bacillus subtilis subsp. natto (strain BEST195): 10 reactions and 12 genes.
The model assigns no subsystems; reactions are grouped by the KEGG pathway of their KEGG reaction, so a group may be only a fragment of its pathway. Arrows are two-way because the pipeline did not curate directions.

reaction | equation | compartment | EC | gene rule | PMID
(S)-3-Hydroxybutanoyl-CoA hydro-lyase | H2O + crotonoyl-CoA(4-) <-> (S)-3-hydroxybutanoyl-CoA(4-) | intracellular | 4.2.1.-, 4.2.1.116, 4.2.1.17, 4.2.1.55 | BSNT_04166 | -
(S)-3-Hydroxybutanoyl-CoA:NAD+ oxidoreductase | H(+) + NADH(2-) + acetoacetyl-CoA(4-) <-> (S)-3-hydroxybutanoyl-CoA(4-) + NAD(+) | intracellular | 1.1.1.157, 1.1.1.211, 1.1.1.35 | BSNT_04868 or BSNT_03596 | -
2-oxoadipate dehydrogenase complex | CoA + 2-oxoadipate(2-) + NAD(+) <-> NADH(2-) + CO(2) + glutaryl-CoA(5-) | intracellular | 1.2.1.52, 1.2.4.2, 1.8.1.4, 2.3.1.61 | BSNT_03153 | -
Acetyl-CoA:acetyl-CoA C-acetyltransferase | CoA + acetoacetyl-CoA(4-) <-> 2 acetyl-CoA(4-) | intracellular | 2.3.1.16, 2.3.1.9 | BSNT_01757 or BSNT_03598 | -
R02670 | 2 H(+) + 2 hydrogen peroxide + 2 superoxide + Cinnavalininate <-> 2 3-hydroxyanthranilate + 4 dioxygen | intracellular | 1.11.1.21, 1.11.1.6 | BSNT_01498 or BSNT_05911 or BSNT_05978 | -
substrate,reduced-flaboprotein:oxygen oxidoreductase (RH-hydroxylating or -epoxidizing) | H2O + an oxidized flavoprotein + 6-hydroxymelatonin <-> melatonin + a reduced flavoprotein + dioxygen | intracellular | 1.14.14.1 | BSNT_01238 or BSNT_03936 | -
5-Hydroxykynurenamine:oxygen oxidoreductase(deaminating)(flavin-containing) | H2O + 5-hydroxykynurenamine + dioxygen <-> NH4(+) + H2O + hydrogen peroxide + quinoline-4,6-diol | intracellular | 1.4.3.4 | BSNT_03100 | -
3-Hydroxykynurenamine:oxygen oxidoreductase(deaminating)(flavin-containing) | dioxygen + 3-Hydroxykynurenamine <-> NH4(+) + hydrogen peroxide + quinoline-4,8-diol | intracellular | 1.4.3.4 | BSNT_03100 | -
5-Hydroxytryptamine:oxygen oxidoreductase(deaminating)(flavin-containing) | H(+) + H2O + serotonin + dioxygen <-> H(+) + (5-hydroxyindol-3-yl)acetaldehyde + NH4(+) + hydrogen peroxide | intracellular | 1.4.3.21, 1.4.3.22, 1.4.3.4 | BSNT_03100 | -
Tryptamine:oxygen oxidoreductase(deaminating) | H(+) + H2O + dioxygen + tryptaminium <-> H(+) + NH4(+) + hydrogen peroxide + indole-3-acetaldehyde | intracellular | 1.4.3.21, 1.4.3.22, 1.4.3.4 | BSNT_03100 | -

Subsystem: Tryptophan metabolism